purine nucleobases degradation II (anaerobic) in Haemophilus parainfluenzae ATCC 33392
Subsystem of Generated by homology with MetaCyc database (JunGeng/Microbiota-D3), a genome-scale metabolic model of Haemophilus parainfluenzae ATCC 33392. It holds 7 reactions and 7 genes.

1. 2-iminopropanoate deaminase, EC 3.5.99.10
   2-iminopropanoate + H2O → ammonium + pyruvate  (system)
   Genes: I6H57_RS07925

2. acetate kinase, EC 2.7.2.1
   acetate + ATP ⇌ acetyl phosphate + ADP  (system)
   Genes: purT or I6H57_RS04435

3. phosphate acetyltransferase;phosphotransacetylase, EC 2.3.1.8
   acetyl-CoA + phosphate ⇌ acetyl phosphate + CoA  (system)
   Genes: WP_005696206.1

4. serine hydroxymethyltransferase;5,10-methylenetetrahydrofolate:glycine hydroxymethyltransferase, EC 2.1.2.1
   L-serine + H4PteGlun ⇌ glycine + (-)CH2H4folate + H2O  (system)
   Genes: glyA

5. NADP-dependent methylene tetrahydrofolate dehydrogenase;NADP+-dependent methylenetetrahydrofolate dehydrogenase;NADP-dependent methylenetetrahydrofolate dehydrogenase;5,10-methylenetetrahydrofolate:NADP+ oxidoreductase, EC 1.5.1.5
   (-)CH2H4folate + NADP+ ⇌ 5-10-METHENYL-THF-GLU-N + NADPH  (system)
   Genes: folD

6. methenyl tetrahydrofolate cyclohydrolase;methenyltetrahydrofolate cyclohydrolase;5,10-methenyltetrahydrofolate 5-hydrolase (decyclizing);5,10-methenyl-tetrahydropteroyl-[gamma-Glu] 5-hydrolase (decyclizing), EC 3.5.4.9
   5-10-METHENYL-THF-GLU-N + H2O ⇌ FORMYL-THF-GLU-N + H+  (system)
   Genes: folD

7. 10-formyltetrahydrofolate hydrolase;formyltetrahydrofolate deformylase, EC 3.5.1.10
   FORMYL-THF-GLU-N + H2O → formate + H+ + H4PteGlun  (system)
   Genes: purU

Genes: glyA, I6H57_RS07925, purU, purT, I6H57_RS04435, WP_005696206.1, folD